Pseudomonas_fluorescens_Pf-5_SEED_model (yw595/SEED): Glycolysis / Gluconeogenesis
Organism: Pseudomonas fluorescens
18 reactions and 38 genes.
The model file names no subsystems; reactions are grouped by the subsystem or pathway that their identifiers have in BiGG, VMH, KEGG or MetaCyc, so a group may be only a fragment of its pathway.

1. 2-Phospho-D-glycerate hydro-lyase, EC 4.2.1.11
   2-Phospho-D-glycerate <=> H2O + Phosphoenolpyruvate  (cytosol)
   Genes: (peg.5114) or (peg.1228)

2. ATP:pyruvate O2-phosphotransferase, EC 2.7.1.40
   ATP + Pyruvate <=> ADP + Phosphoenolpyruvate  (cytosol)
   Genes: (peg.1736) or (peg.4908)

3. ATP:D-glucose 6-phosphotransferase, EC 2.7.1.1
   ATP + beta-D-Glucose <=> ADP + beta-D-Glucose 6-phosphate  (cytosol)
   Genes: peg.4726

4. beta-D-Glucose 6-phosphate ketol-isomerase, EC 5.3.1.9
   beta-D-Glucose 6-phosphate <=> D-fructose-6-phosphate  (cytosol)
   Genes: peg.5392

5. alpha-D-Glucose 6-phosphate ketol-isomerase, EC 5.1.3.15
   D-glucose-6-phosphate <=> beta-D-Glucose 6-phosphate  (cytosol)
   Genes: peg.5392

6. alpha-D-Glucose 1-phosphate 1,6-phosphomutase, EC 5.4.2.5
   Glucose-1-phosphate <=> D-glucose-6-phosphate  (cytosol)
   Genes: (peg.3296) or (peg.6181)

7. Ethanol:NAD+ oxidoreductase, EC 1.1.1.1
   NAD + Ethanol <=> NADH + H+ + Acetaldehyde  (cytosol)
   Genes: (peg.2259) or (peg.5744 and peg.5746) or (peg.2969) or (peg.2463) or (peg.1850) or (peg.1433) or (peg.3557)

8. Acetaldehyde:NAD+ oxidoreductase, EC 1.2.1.5
   H2O + NAD + Acetaldehyde => NADH + Acetate + 2 H+  (cytosol)
   Genes: (peg.5979) or (peg.5586) or (peg.3599) or (peg.6173) or (peg.2256) or (peg.4231) or (peg.3732)

9. Acetate:CoA ligase (AMP-forming), EC 6.2.1.1
   ATP + CoA + Acetate + H+ <=> PPi + AMP + Acetyl-CoA  (cytosol)
   Genes: (peg.5393) or (peg.4625)

10. acetyl-CoA:enzyme N6-(dihydrolipoyl)lysine S-acetyltransferase, EC 2.3.1.12
   Acetyl-CoA + Dihydrolipoamide <=> CoA + S-Acetyldihydrolipoamide  (cytosol)
   Genes: (peg.2205) or (peg.523)

11. 2-(alpha-Hydroxyethyl)thiamine diphosphate:lipoamide, EC 1.2.4.1
   Lipoamide + 2-Hydroxyethyl-ThPP <=> TPP + S-Acetyldihydrolipoamide  (cytosol)
   Genes: (peg.524) or (peg.4073 and peg.4075)

12. pyruvate:thiamin diphosphate acetaldehydetransferase, EC 1.2.4.1
   Pyruvate + TPP + H+ => CO2 + 2-Hydroxyethyl-ThPP  (cytosol)
   Genes: (peg.5365 and peg.5366) or (peg.524) or (peg.4073 and peg.4075)

13. 2-Phospho-D-glycerate 2,3-phosphomutase, EC 5.4.2.4
   2-Phospho-D-glycerate <=> 3-Phosphoglycerate  (cytosol)
   Genes: peg.379

14. ATP:3-phospho-D-glycerate 1-phosphotransferase, EC 2.7.2.3
   ATP + H+ + 3-Phosphoglycerate <=> ADP + 1,3-Bisphospho-D-glycerate  (cytosol)
   Genes: peg.5897

15. D-Glyceraldehyde-3-phosphate:NAD+ oxidoreductase(phosphorylating), EC 1.2.1.13
   NAD + Phosphate + Glyceraldehyde3-phosphate <=> NADH + 1,3-Bisphospho-D-glycerate  (cytosol)
   Genes: peg.4728

16. D-Glyceraldehyde-3-phosphate:NADP+ oxidoreductase(phosphorylating), EC 1.2.1.12
   NADPH + 1,3-Bisphospho-D-glycerate => NADP + Phosphate + Glyceraldehyde3-phosphate  (cytosol)
   Genes: peg.1995

17. D-Glyceraldehyde-3-phosphate ketol-isomerase, EC 5.3.1.1
   Glyceraldehyde3-phosphate <=> Glycerone-phosphate  (cytosol)
   Genes: peg.860

18. ATP:oxaloacetate carboxy-lyase (transphosphorylating), EC 4.1.1.49
   ATP + Oxaloacetate + H+ => ADP + CO2 + Phosphoenolpyruvate  (cytosol)
   Genes: peg.291

Genes: peg.5365, peg.5366, peg.524, peg.4073, peg.4075, peg.4728, peg.5114, peg.1228, peg.5393, peg.4625, peg.4726, peg.3296, peg.6181, peg.2259, peg.5744, peg.5746, peg.2969, peg.2463, peg.1850, peg.1433, peg.3557, peg.2205, peg.523, peg.379, peg.5979, peg.5586, peg.3599, peg.6173, peg.2256, peg.4231, peg.3732, peg.5392, peg.1736, peg.4908, peg.1995, peg.291, peg.5897, peg.860